Degradation of aromatic compounds - Burkholderia thailandensis 2002721643
KEGG pathway bthl01220
Organism: Burkholderia thailandensis 2002721643 (Prokaryotes > Bacteria > Betaproteobacteria > Burkholderia)
Projected from a reference pathway through KEGG orthologs, so not all of it need apply to this organism.
Class: Pathway map

[Benzoate degradation, benzoate => catechol / methylbenzoate => methylcatechol (module M00551, complete in this genome)]
(1) Benzoate => (1R,6S)-1,6-Dihydroxycyclohexa-2,4-diene-1-carboxylate. Benzoate + NADH + H+ + Oxygen <=> (1R,6S)-1,6-Dihydroxycyclohexa-2,4-diene-1-carboxylate + NAD+ (R05621, EC 1.14.12.10). Catalysed by benzoate/toluate 1,2-dioxygenase subunit alpha: benA (BG87_5599); benzoate/toluate 1,2-dioxygenase subunit beta: benB (BG87_5598); benzoate/toluate 1,2-dioxygenase reductase component: benC (BG87_5597).
(2) (1R,6S)-1,6-Dihydroxycyclohexa-2,4-diene-1-carboxylate => Catechol. (1R,6S)-1,6-Dihydroxycyclohexa-2,4-diene-1-carboxylate + NAD+ <=> Catechol + NADH + CO2 + H+ (R00813, EC 1.3.1.25). Catalysed by dihydroxycyclohexadiene carboxylate dehydrogenase: BG87_5596.
(3) New starting compound: Toluate => cis-1,2-Dihydroxy-4-methylcyclohexa-3,5-diene-1-carboxylate. Toluate + Oxygen + NADH + H+ <=> cis-1,2-Dihydroxy-4-methylcyclohexa-3,5-diene-1-carboxylate + NAD+ (R05290, EC 1.14.12.-). Catalysed by benzoate/toluate 1,2-dioxygenase subunit alpha: benA; benzoate/toluate 1,2-dioxygenase subunit beta: benB; benzoate/toluate 1,2-dioxygenase reductase component: benC.
(4) cis-1,2-Dihydroxy-4-methylcyclohexa-3,5-diene-1-carboxylate => 4-Methylcatechol. cis-1,2-Dihydroxy-4-methylcyclohexa-3,5-diene-1-carboxylate + NAD+ <=> 4-Methylcatechol + CO2 + NADH + H+ (R05292, EC 1.3.1.67). Catalysed by dihydroxycyclohexadiene carboxylate dehydrogenase: BG87_5596.
(5) New starting compound: o-Toluate => 1,2-Dihydroxy-6-methylcyclohexa-3,5-dienecarboxylate. o-Toluate + Oxygen + NADH + H+ <=> 1,2-Dihydroxy-6-methylcyclohexa-3,5-dienecarboxylate + NAD+ (R05428, EC 1.14.12.-). Catalysed by benzoate/toluate 1,2-dioxygenase subunit alpha: benA; benzoate/toluate 1,2-dioxygenase subunit beta: benB; benzoate/toluate 1,2-dioxygenase reductase component: benC.
(6) 1,2-Dihydroxy-6-methylcyclohexa-3,5-dienecarboxylate => 2,3-Dihydroxytoluene. 1,2-Dihydroxy-6-methylcyclohexa-3,5-dienecarboxylate + NAD+ <=> 2,3-Dihydroxytoluene + NADH + CO2 + H+ (R05314, EC 1.3.1.68). Catalysed by dihydroxycyclohexadiene carboxylate dehydrogenase: BG87_5596.
(7) New starting compound: m-Methylbenzoate => 1,6-Dihydroxy-5-methylcyclohexa-2,4-dienecarboxylate. m-Methylbenzoate + NADH + Oxygen + H+ <=> 1,6-Dihydroxy-5-methylcyclohexa-2,4-dienecarboxylate + NAD+ (R05665, EC 1.14.12.-). Catalysed by benzoate/toluate 1,2-dioxygenase subunit alpha: benA; benzoate/toluate 1,2-dioxygenase subunit beta: benB; benzoate/toluate 1,2-dioxygenase reductase component: benC.
(8) 1,6-Dihydroxy-5-methylcyclohexa-2,4-dienecarboxylate => 2,3-Dihydroxytoluene. 1,6-Dihydroxy-5-methylcyclohexa-2,4-dienecarboxylate + NAD+ <=> 2,3-Dihydroxytoluene + CO2 + NADH + H+ (R05309, EC 1.3.1.-). Catalysed by dihydroxycyclohexadiene carboxylate dehydrogenase: BG87_5596.

[Homoprotocatechuate degradation, homoprotocatechuate => 2-oxohept-3-enedioate (module M00533, complete in this genome)]
(1) 3,4-Dihydroxyphenylacetate => 2-Hydroxy-5-carboxymethylmuconate semialdehyde. 3,4-Dihydroxyphenylacetate + Oxygen <=> 2-Hydroxy-5-carboxymethylmuconate semialdehyde (R03303, EC 1.13.11.15). Catalysed by 3,4-dihydroxyphenylacetate 2,3-dioxygenase: hpaD (BG87_4476).
(2) 2-Hydroxy-5-carboxymethylmuconate semialdehyde => 5-Carboxymethyl-2-hydroxymuconate. 2-Hydroxy-5-carboxymethylmuconate semialdehyde + NAD+ + H2O <=> 5-Carboxymethyl-2-hydroxymuconate + NADH + H+ (R04418, EC 1.2.1.60). Catalysed by 5-carboxymethyl-2-hydroxymuconic-semialdehyde dehydrogenase: hpaE (BG87_4477).
(3) 5-Carboxymethyl-2-hydroxymuconate <=> 5-Carboxy-2-oxohept-3-enedioate (R04379, EC 5.3.3.10). Catalysed by 5-carboxymethyl-2-hydroxymuconate isomerase: BG87_4475.
(4) 5-Carboxy-2-oxohept-3-enedioate => 2-Hydroxyhepta-2,4-dienedioate. 5-Carboxy-2-oxohept-3-enedioate <=> 2-Hydroxyhepta-2,4-dienedioate + CO2 (R04380, EC 4.1.1.68). Catalysed by 5-oxopent-3-ene-1,2,5-tricarboxylate decarboxylase / 2-hydroxyhepta-2,4-diene-1,7-dioate isomerase: hpaG (BG87_4478), hpaG (BG87_4479).
(5) 2-Hydroxyhepta-2,4-dienedioate => 2-Oxohept-3-enedioate. 2-Oxohept-3-enedioate <=> 2-Hydroxyhepta-2,4-dienedioate (R04134, EC 5.3.3.-). Catalysed by 5-oxopent-3-ene-1,2,5-tricarboxylate decarboxylase / 2-hydroxyhepta-2,4-diene-1,7-dioate isomerase: hpaG.

[Catechol ortho-cleavage, catechol => 3-oxoadipate (module M00568, complete in this genome)]
(1) Catechol => cis,cis-Muconate. Catechol + Oxygen <=> cis,cis-Muconate (R00817, EC 1.13.11.1). Catalysed by catechol 1,2-dioxygenase: catA (BG87_5609).
(2) cis,cis-Muconate <=> (S)-5-Oxo-2,5-dihydrofuran-2-acetate (R06989, EC 5.5.1.1). Catalysed by muconate cycloisomerase: BG87_5610.
(3) (S)-5-Oxo-2,5-dihydrofuran-2-acetate <=> 2-Oxo-2,3-dihydrofuran-5-acetate (R06990, EC 5.3.3.4). Catalysed by muconolactone D-isomerase: catC (BG87_5608).
(4) 2-Oxo-2,3-dihydrofuran-5-acetate => 3-Oxoadipate. 2-Oxo-2,3-dihydrofuran-5-acetate + H2O <=> 3-Oxoadipate (R02991, EC 3.1.1.24). Catalysed by 3-oxoadipate enol-lactonase: pcaD (BG87_5167).

[Further reactions]
* 2-Hydroxymuconate <=> gamma-Oxalocrotonate (R03966, EC 5.3.2.6). Catalysed by 4-oxalocrotonate tautomerase: dmpI (BG87_4852), dmpI (BG87_5449), BG87_5715.
* 4-Hydroxy-2-oxopentanoate => Pyruvate + Acetaldehyde. Acetaldehyde + Pyruvate <=> 4-Hydroxy-2-oxopentanoate (R00750, EC 4.1.3.39). Catalysed by 4-hydroxy 2-oxovalerate aldolase: dmpG (BG87_5697).
* Acetaldehyde => Acetyl-CoA. Acetaldehyde + CoA + NAD+ <=> Acetyl-CoA + NADH + H+ (R00228, EC 1.2.1.10). Catalysed by acetaldehyde dehydrogenase: BG87_5696.
* 2-Hydroxy-5-methyl-cis,cis-muconate <=> 2-Oxo-5-methyl-cis-muconate (R05389, EC 5.3.2.6). Catalysed by 4-oxalocrotonate tautomerase: dmpI, BG87_5715.
* trans-Cinnamate => cis-3-(3-Carboxyethenyl)-3,5-cyclohexadiene-1,2-diol. trans-Cinnamate + Oxygen + NADH + H+ <=> cis-3-(3-Carboxyethenyl)-3,5-cyclohexadiene-1,2-diol + NAD+ (R06783, EC 1.14.12.19). Catalysed by 3-phenylpropionate/trans-cinnamate dioxygenase ferredoxin reductase component: BG87_4234; 3-phenylpropionate/trans-cinnamate dioxygenase ferredoxin component: BG87_4246.
* trans-3-Hydroxycinnamate => trans-2,3-Dihydroxycinnamate. trans-3-Hydroxycinnamate + Oxygen + NADH + H+ <=> trans-2,3-Dihydroxycinnamate + H2O + NAD+ (R06787, EC 1.14.13.127). Catalysed by 3-(3-hydroxy-phenyl)propionate hydroxylase: BG87_1284.
* p-Tolualdehyde => Toluate. p-Tolualdehyde + NADP+ + H2O <=> Toluate + NADPH + H+ (R05289, EC 1.2.1.28). Catalysed by benzaldehyde dehydrogenase (NAD): BG87_3190.
* 2-Methylbenzaldehyde => o-Toluate. 2-Methylbenzaldehyde + NADP+ + H2O <=> o-Toluate + NADPH + H+ (R05663, EC 1.2.1.28). Catalysed by benzaldehyde dehydrogenase (NAD): BG87_3190.
* 3-Methylbenzaldehyde => m-Methylbenzoate. 3-Methylbenzaldehyde + NADP+ + H2O <=> m-Methylbenzoate + NADPH + H+ (R05664, EC 1.2.1.28). Catalysed by benzaldehyde dehydrogenase (NAD): BG87_3190.
* Benzaldehyde => Benzoate. Benzaldehyde + NAD+ + H2O <=> Benzoate + NADH + H+ (R01419, EC 1.2.1.28). Catalysed by benzaldehyde dehydrogenase (NAD): BG87_3190.
* 4-Methylcatechol => 3-Methyl-cis,cis-hexadienedioate. 4-Methylcatechol + Oxygen <=> 3-Methyl-cis,cis-hexadienedioate (R05299, EC 1.13.11.1). Catalysed by catechol 1,2-dioxygenase: catA.
* 3-Methyl-cis,cis-hexadienedioate <=> 3-Methylmuconolactone (R09229, EC 5.5.1.1). Catalysed by muconate cycloisomerase: BG87_5610.
* Toluate => cis-1,2-Dihydroxy-4-methylcyclohexa-3,5-diene-1-carboxylate. Toluate + Oxygen + NADPH + H+ <=> cis-1,2-Dihydroxy-4-methylcyclohexa-3,5-diene-1-carboxylate + NADP+ (R05291, EC 1.14.12.-). Catalysed by benzoate/toluate 1,2-dioxygenase subunit alpha: benA; benzoate/toluate 1,2-dioxygenase subunit beta: benB; benzoate/toluate 1,2-dioxygenase reductase component: benC.
* cis-1,2-Dihydroxy-4-methylcyclohexa-3,5-diene-1-carboxylate => 4-Methylcatechol. cis-1,2-Dihydroxy-4-methylcyclohexa-3,5-diene-1-carboxylate + NADP+ <=> 4-Methylcatechol + CO2 + NADPH + H+ (R05293, EC 1.3.1.67). Catalysed by dihydroxycyclohexadiene carboxylate dehydrogenase: BG87_5596.
* 3,4-Dihydroxybenzoate => 3-Carboxy-cis,cis-muconate. 3,4-Dihydroxybenzoate + Oxygen <=> 3-Carboxy-cis,cis-muconate (R01631, EC 1.13.11.3). Catalysed by protocatechuate 3,4-dioxygenase, alpha subunit: pcaG (BG87_3862); protocatechuate 3,4-dioxygenase, beta subunit: pcaH (BG87_3863).
* 3-Carboxy-cis,cis-muconate => 2-Carboxy-2,5-dihydro-5-oxofuran-2-acetate. 2-Carboxy-2,5-dihydro-5-oxofuran-2-acetate <=> 3-Carboxy-cis,cis-muconate (R03307, EC 5.5.1.2). Catalysed by 3-carboxy-cis,cis-muconate cycloisomerase: pcaB (BG87_5166).
* 2-Carboxy-2,5-dihydro-5-oxofuran-2-acetate => 2-Oxo-2,3-dihydrofuran-5-acetate. 2-Carboxy-2,5-dihydro-5-oxofuran-2-acetate <=> 2-Oxo-2,3-dihydrofuran-5-acetate + CO2 (R03470, EC 4.1.1.44). Catalysed by 4-carboxymuconolactone decarboxylase: BG87_2110, BG87_4202, BG87_5095, pcaC (BG87_5168).
* 4-Hydroxybenzoate => 3,4-Dihydroxybenzoate. 4-Hydroxybenzoate + Oxygen + NADPH + H+ <=> 3,4-Dihydroxybenzoate + NADP+ + H2O (R01298, EC 1.14.13.2). Catalysed by p-hydroxybenzoate 3-monooxygenase: BG87_5163.
* Benzoate => (1R,6S)-1,6-Dihydroxycyclohexa-2,4-diene-1-carboxylate. Benzoate + NADPH + H+ + Oxygen <=> (1R,6S)-1,6-Dihydroxycyclohexa-2,4-diene-1-carboxylate + NADP+ (R05622, EC 1.14.12.10). Catalysed by benzoate/toluate 1,2-dioxygenase subunit alpha: benA; benzoate/toluate 1,2-dioxygenase subunit beta: benB; benzoate/toluate 1,2-dioxygenase reductase component: benC.
* 3-Hydroxybenzaldehyde => 3-Hydroxybenzoate. 3-Hydroxybenzaldehyde + NAD+ + H2O <=> 3-Hydroxybenzoate + NADH + H+ (R07667, EC 1.2.1.28). Catalysed by benzaldehyde dehydrogenase (NAD): BG87_3190.
* Phenol => 4-Hydroxybenzoate. 4-Hydroxybenzoate <=> Phenol + CO2 (R01238, EC 4.1.1.61). Catalysed by flavin prenyltransferase: BG87_951.
* epsilon-Caprolactone => 6-Hydroxyhexanoic acid. epsilon-Caprolactone + H2O <=> 6-Hydroxyhexanoic acid (R03751, EC 3.1.1.83). Catalysed by epsilon-lactone hydrolase: BG87_2.
* 4-Hydroxyphenylacetate => 3,4-Dihydroxyphenylacetate. 4-Hydroxyphenylacetate + Oxygen + NADH + H+ <=> 3,4-Dihydroxyphenylacetate + NAD+ + H2O (R02698, EC 1.14.14.9). Catalysed by flavin reductase (NADH): hpaC (BG87_5440).
* (4R,7R)-4-Isopropenyl-7-methyl-2-oxo-oxepanone => (3R)-6-Hydroxy-3-isopropenyl-heptanoate. (4R,7R)-4-Isopropenyl-7-methyl-2-oxo-oxepanone + H2O <=> (3R)-6-Hydroxy-3-isopropenyl-heptanoate (R06390, EC 3.1.1.83). Catalysed by epsilon-lactone hydrolase: BG87_2.
* 3-(3-Hydroxyphenyl)propanoic acid => 3-(2,3-Dihydroxyphenyl)propanoate. 3-(3-Hydroxyphenyl)propanoic acid + Oxygen + NADH + H+ <=> 3-(2,3-Dihydroxyphenyl)propanoate + H2O + NAD+ (R06786, EC 1.14.13.127). Catalysed by 3-(3-hydroxy-phenyl)propionate hydroxylase: BG87_1284.
* Phenylpropanoate => cis-3-(Carboxy-ethyl)-3,5-cyclo-hexadiene-1,2-diol. Phenylpropanoate + Oxygen + NADH + H+ <=> cis-3-(Carboxy-ethyl)-3,5-cyclo-hexadiene-1,2-diol + NAD+ (R06782, EC 1.14.12.19). Catalysed by 3-phenylpropionate/trans-cinnamate dioxygenase ferredoxin reductase component: BG87_4234; 3-phenylpropionate/trans-cinnamate dioxygenase ferredoxin component: BG87_4246.
* 1-Hydroxymethylnaphthalene => 1-Naphthaldehyde. 1-Hydroxymethylnaphthalene + NAD+ <=> 1-Naphthaldehyde + NADH + H+ (R06917, EC 1.1.1.1). Catalysed by S-(hydroxymethyl)glutathione dehydrogenase / alcohol dehydrogenase: BG87_3210; alcohol dehydrogenase, propanol-preferring: adhA (BG87_5553), BG87_5585; alcohol dehydrogenase: BG87_2237.
* (2-Naphthyl)methanol => 2-Naphthaldehyde. (2-Naphthyl)methanol + NAD+ <=> 2-Naphthaldehyde + NADH + H+ (R06927, EC 1.1.1.1). Catalysed by S-(hydroxymethyl)glutathione dehydrogenase / alcohol dehydrogenase: BG87_3210; alcohol dehydrogenase, propanol-preferring: adhA, BG87_5585; alcohol dehydrogenase: BG87_2237.
* 2-Fluorobenzoate => 6-Fluorocyclohexadiene-cis,cis-1,2-diol-1-carboxylate. 2-Fluorobenzoate + NADH + H+ + Oxygen <=> 6-Fluorocyclohexadiene-cis,cis-1,2-diol-1-carboxylate + NAD+ (R08101, EC 1.14.12.10). Catalysed by benzoate/toluate 1,2-dioxygenase subunit alpha: benA; benzoate/toluate 1,2-dioxygenase subunit beta: benB; benzoate/toluate 1,2-dioxygenase reductase component: benC.
* 3-Fluorobenzoate => 5-Fluorocyclohexadiene-cis,cis-1,2-diol-1-carboxylate. 3-Fluorobenzoate + NADH + H+ + Oxygen <=> 5-Fluorocyclohexadiene-cis,cis-1,2-diol-1-carboxylate + NAD+ (R08109, EC 1.14.12.10). Catalysed by benzoate/toluate 1,2-dioxygenase subunit alpha: benA; benzoate/toluate 1,2-dioxygenase subunit beta: benB; benzoate/toluate 1,2-dioxygenase reductase component: benC.
* 5-Fluorocyclohexadiene-cis,cis-1,2-diol-1-carboxylate => 4-Fluorocatechol. 5-Fluorocyclohexadiene-cis,cis-1,2-diol-1-carboxylate + NAD+ <=> 4-Fluorocatechol + NADH + CO2 + H+ (R08112, EC 1.3.1.25). Catalysed by dihydroxycyclohexadiene carboxylate dehydrogenase: BG87_5596.
* 4-Fluorobenzoate => 4-Fluorocyclohexadiene-cis,cis-1,2-diol-1-carboxylate. 4-Fluorobenzoate + NADH + H+ + Oxygen <=> 4-Fluorocyclohexadiene-cis,cis-1,2-diol-1-carboxylate + NAD+ (R08110, EC 1.14.12.10). Catalysed by benzoate/toluate 1,2-dioxygenase subunit alpha: benA; benzoate/toluate 1,2-dioxygenase subunit beta: benB; benzoate/toluate 1,2-dioxygenase reductase component: benC.
* 4-Fluorocyclohexadiene-cis,cis-1,2-diol-1-carboxylate => 4-Fluorocatechol. 4-Fluorocyclohexadiene-cis,cis-1,2-diol-1-carboxylate + NAD+ <=> 4-Fluorocatechol + NADH + CO2 + H+ (R08113, EC 1.3.1.25). Catalysed by dihydroxycyclohexadiene carboxylate dehydrogenase: BG87_5596.

[Modules complete in this genome]
* Homoprotocatechuate degradation, homoprotocatechuate => 2-oxohept-3-enedioate (M00533)
* Benzoate degradation, benzoate => catechol / methylbenzoate => methylcatechol (M00551)
* Catechol ortho-cleavage, catechol => 3-oxoadipate (M00568)
